Valine, leucine and isoleucine degradation in Pseudomonas putida KT2440
Subsystem of RA12 (SystemsBioinformatics/pub-data), a genome-scale metabolic model of Pseudomonas putida KT2440. It holds 33 reactions and 39 genes.

1. 2-Methyl-3-oxopropanoate:NAD+ oxidoreductase (CoA-propanoylating), EC 1.2.1.27
   NAD+ + CoA + 2-Methyl-3-oxopropanoate → NADH + CO2 + H+ + Propanoyl-CoA  (system)
   Genes: PP_0597 or PP_4667
   Note: Included by getKEGGModelFromOrganism (without HMMs)

2. acetyl-CoA:propanoyl-CoA 2-C-acetyltransferase;, EC 2.3.1.9, 2.3.1.16
   Acetyl-CoA + Propanoyl-CoA ⇌ CoA + 2-Methylacetoacetyl-CoA  (system)
   Genes: PP_2137 or PP_3280
   Note: Included by getKEGGModelFromOrganism (without HMMs)

3. (2S,3S)-3-hydroxy-2-methylbutanoyl-CoA:NAD+ oxidoreductase, EC 1.1.1.35, 1.1.1.178
   NAD+ + (2S,3S)-3-Hydroxy-2-methylbutanoyl-CoA ⇌ NADH + H+ + 2-Methylacetoacetyl-CoA  (system)
   Genes: PP_2136
   Note: Included by getKEGGModelFromOrganism (without HMMs)

4. L-leucine:NAD+ oxidoreductase (deaminating), EC 1.4.1.9
   H2O + NAD+ + L-Leucine ⇌ NADH + Ammonia + H+ + 4-Methyl-2-oxopentanoate  (system)
   Genes: PP_4617
   Note: Included by getKEGGModelFromOrganism (without HMMs)

5. L-Leucine:2-oxoglutarate aminotransferase, EC 2.6.1.6, 2.6.1.42, 2.6.1.67
   2-Oxoglutarate + L-Leucine ⇌ L-Glutamate + 4-Methyl-2-oxopentanoate  (system)
   Genes: PP_3511
   Note: Included by getKEGGModelFromOrganism (without HMMs)

6. L-Valine:2-oxoglutarate aminotransferase, EC 2.6.1.6, 2.6.1.42
   2-Oxoglutarate + L-Valine ⇌ L-Glutamate + 3-Methyl-2-oxobutanoic acid  (system)
   Genes: PP_3511
   Note: Included by getKEGGModelFromOrganism (without HMMs)

7. L-Isoleucine:2-oxoglutarate aminotransferase, EC 2.6.1.42
   2-Oxoglutarate + L-Isoleucine ⇌ L-Glutamate + (S)-3-Methyl-2-oxopentanoic acid  (system)
   Genes: PP_3511
   Note: Included by getKEGGModelFromOrganism (without HMMs)

8. rxn07434, EC 1.2.4.4
   Thiamin diphosphate + (S)-3-Methyl-2-oxopentanoic acid → CO2 + 2-Methyl-1-hydroxybutyl-ThPP  (system)
   Genes: PP_4401 or PP_4402
   Note: Included by getKEGGModelFromOrganism (without HMMs)

9. rxn07435, EC 1.2.4.4
   Enzyme N6-(lipoyl)lysine + 2-Methyl-1-hydroxybutyl-ThPP → Thiamin diphosphate + [Dihydrolipoyllysine-residue (2-methylpropanoyl)transferase] S-(2-methylbutanoyl)dihydrolipoyllysine  (system)
   Genes: PP_4401 or PP_4402
   Note: Included by getKEGGModelFromOrganism (without HMMs)

10. rxn07430, EC 1.2.4.4
   Thiamin diphosphate + 3-Methyl-2-oxobutanoic acid → CO2 + 2-Methyl-1-hydroxypropyl-ThPP  (system)
   Genes: PP_4401 or PP_4402
   Note: Included by getKEGGModelFromOrganism (without HMMs)

11. rxn07431, EC 1.2.4.4
   Enzyme N6-(lipoyl)lysine + 2-Methyl-1-hydroxypropyl-ThPP → Thiamin diphosphate + [Dihydrolipoyllysine-residue (2-methylpropanoyl)transferase] S-(2-methylpropanoyl)dihydrolipoyllysine  (system)
   Genes: PP_4401 or PP_4402
   Note: Included by getKEGGModelFromOrganism (without HMMs)

12. rxn07432, EC 1.2.4.4
   Thiamin diphosphate + 4-Methyl-2-oxopentanoate → CO2 + 3-Methyl-1-hydroxybutyl-ThPP  (system)
   Genes: PP_4401 or PP_4402
   Note: Included by getKEGGModelFromOrganism (without HMMs)

13. rxn07433, EC 1.2.4.4
   Enzyme N6-(lipoyl)lysine + 3-Methyl-1-hydroxybutyl-ThPP → Thiamin diphosphate + [Dihydrolipoyllysine-residue (2-methylpropanoyl)transferase] S-(3-methylbutanoyl)dihydrolipoyllysine  (system)
   Genes: PP_4401 or PP_4402
   Note: Included by getKEGGModelFromOrganism (without HMMs)

14. 3-methylbutanoyl-CoA:enzyme N6-(dihydrolipoyl)lysine S-(3-methylbutanoyl)transferase, EC 2.3.1.168
   3-Methylbutanoyl-CoA + Enzyme N6-(dihydrolipoyl)lysine ⇌ CoA + [Dihydrolipoyllysine-residue (2-methylpropanoyl)transferase] S-(3-methylbutanoyl)dihydrolipoyllysine  (system)
   Genes: PP_4403
   Note: Included by getKEGGModelFromOrganism (without HMMs)

15. 2-methylpropanoyl-CoA:enzyme N6-(dihydrolipoyl)lysine S-(2-methylpropanoyl)transferase, EC 2.3.1.168
   2-Methylpropanoyl-CoA + Enzyme N6-(dihydrolipoyl)lysine ⇌ CoA + [Dihydrolipoyllysine-residue (2-methylpropanoyl)transferase] S-(2-methylpropanoyl)dihydrolipoyllysine  (system)
   Genes: PP_4403
   Note: Included by getKEGGModelFromOrganism (without HMMs)

16. (S)-2-methylbutanoyl-CoA:enzyme N6-(dihydrolipoyl)lysine S-(2-methylbutanoyl)transferase, EC 2.3.1.168
   Enzyme N6-(dihydrolipoyl)lysine + (S)-2-Methylbutanoyl-CoA ⇌ CoA + [Dihydrolipoyllysine-residue (2-methylpropanoyl)transferase] S-(2-methylbutanoyl)dihydrolipoyllysine  (system)
   Genes: PP_4403
   Note: Included by getKEGGModelFromOrganism (without HMMs)

17. L-valine:NAD+ oxidoreductase(deaminating), EC 1.4.1.9, 1.4.1.23
   H2O + NAD+ + L-Valine ⇌ NADH + Ammonia + H+ + 3-Methyl-2-oxobutanoic acid  (system)
   Genes: PP_4617
   Note: Included by getKEGGModelFromOrganism (without HMMs)

18. (S)-3-hydroxy-3-methylglutaryl-CoA acetoacetate-lyase (acetyl-CoA-forming), EC 4.1.3.4
   (S)-3-Hydroxy-3-methylglutaryl-CoA ⇌ Acetyl-CoA + Acetoacetate  (system)
   Genes: PP_3394 or PP_3540
   Note: Included by getKEGGModelFromOrganism (without HMMs)

19. Acetyl-CoA:acetyl-CoA C-acetyltransferase, EC 2.3.1.9
   2 Acetyl-CoA ⇌ CoA + Acetoacetyl-CoA  (system)
   Genes: PP_0582 or PP_2051 or PP_2215 or PP_3355 or PP_3754 or PP_4636
   Note: Included by getKEGGModelFromOrganism (without HMMs)

20. succinyl-CoA:acetoacetate CoA-transferase, EC 2.8.3.5
   Succinyl-CoA + Acetoacetate ⇌ Succinate + Acetoacetyl-CoA  (system)
   Genes: PP_3122 or PP_3123
   Note: Included by getKEGGModelFromOrganism (without HMMs)

21. Acetoacetate:CoA ligase (AMP-forming), EC 6.2.1.16
   ATP + CoA + Acetoacetate → Diphosphate + AMP + Acetoacetyl-CoA  (system)
   Genes: PP_3071
   Note: Included by getKEGGModelFromOrganism (without HMMs)

22. (S)-3-Hydroxy-3-methylglutaryl-CoA hydro-lyase (trans-3-methylglutaconyl-CoA-forming), EC 4.2.1.18
   (S)-3-Hydroxy-3-methylglutaryl-CoA ⇌ H2O + 3-Methylglutaconyl-CoA  (system)
   Genes: PP_4066
   Note: Included by getKEGGModelFromOrganism (without HMMs)

23. 3-Methylcrotonoyl-CoA:carbon-dioxide ligase (ADP-forming), EC 6.4.1.4
   ATP + HCO3- + 3-Methylcrotonyl-CoA ⇌ ADP + Orthophosphate + 3-Methylglutaconyl-CoA  (system)
   Genes: PP_4067 or PP_4065
   Note: Included by getKEGGModelFromOrganism (without HMMs)

24. 2-methylpropanoyl-CoA:(acceptor) 2,3-oxidoreductase, EC 1.3.8.1, 1.3.8.7, 1.3.99.12, 1.3.99.-
   Acceptor + 2-Methylpropanoyl-CoA ⇌ Reduced acceptor + 2-Methylprop-2-enoyl-CoA  (system)
   Genes: PP_4948 or PP_2437 or PP_2793
   Note: Included by getKEGGModelFromOrganism (without HMMs)

25. (S)-2-methylbutanoyl-CoA:acceptor 2,3-oxidoreductase, EC 1.3.8.1, 1.3.8.7, 1.3.99.12
   Acceptor + (S)-2-Methylbutanoyl-CoA ⇌ Reduced acceptor + 2-Methylbut-2-enoyl-CoA  (system)
   Genes: PP_4948 or PP_2437 or PP_2793
   Note: Included by getKEGGModelFromOrganism (without HMMs)

26. (2S,3S)-3-Hydroxy-2-methylbutanoyl-CoA hydro-liase, EC 4.2.1.17
   (2S,3S)-3-Hydroxy-2-methylbutanoyl-CoA ⇌ H2O + 2-Methylbut-2-enoyl-CoA  (system)
   Genes: PP_1845 or PP_2217 or PP_3284 or PP_4030 or PP_2136
   Note: Included by getKEGGModelFromOrganism (without HMMs)

27. (S)-3-Hydroxyisobutyryl-CoA hydro-lyase, EC 4.2.1.17
   H2O + 2-Methylprop-2-enoyl-CoA ⇌ (S)-3-Hydroxyisobutyryl-CoA  (system)
   Genes: PP_1845 or PP_2217 or PP_3284 or PP_4030 or PP_2136
   Note: Included by getKEGGModelFromOrganism (without HMMs)

28. 3-methylbutanoyl-CoA:electron-transfer flavoprotein 2,3-oxidoreductase, EC 1.3.8.4, 1.3.8.7
   FAD + 3-Methylbutanoyl-CoA ⇌ FADH2 + 3-Methylcrotonyl-CoA  (system)
   Genes: PP_2437 or PP_2793 or PP_4064
   Note: Included by getKEGGModelFromOrganism (without HMMs)

29. 3-hydroxyisovaleryl-CoA hydro-lyase, EC 4.2.1.17
   3-Hydroxyisovaleryl-CoA ⇌ H2O + 3-Methylcrotonyl-CoA  (system)
   Genes: PP_1845 or PP_2217 or PP_3284 or PP_4030 or PP_2136
   Note: Included by getKEGGModelFromOrganism (without HMMs)

30. 3-Hydroxy-2-methylpropanoate:NAD+ oxidoreductase, EC 1.1.1.31, 1.1.1.35
   NAD+ + (S)-3-Hydroxyisobutyrate ⇌ NADH + H+ + (S)-Methylmalonate semialdehyde  (system)
   Genes: PP_1143 or PP_4666 or PP_2136
   Note: Included by getKEGGModelFromOrganism (without HMMs)

31. (S)-Methylmalonate semialdehyde:NAD+ oxidoreductase, EC 1.2.1.3
   H2O + NAD+ + (S)-Methylmalonate semialdehyde → NADH + H+ + Methylmalonate  (system)
   Genes: PP_5258
   Note: Included by getKEGGModelFromOrganism (without HMMs)

32. L-Alanine:3-oxopropanoate aminotransferase, EC 2.6.1.18
   L-Alanine + (S)-Methylmalonate semialdehyde ⇌ Pyruvate + L-3-Aminoisobutanoate  (system)
   Genes: PP_0596
   Note: Included by getKEGGModelFromOrganism (without HMMs)

33. enzyme N6-(dihydrolipoyl)lysine:NAD+ oxidoreductase, EC 1.8.1.4
   NAD+ + Enzyme N6-(dihydrolipoyl)lysine ⇌ NADH + H+ + Enzyme N6-(lipoyl)lysine  (system)
   Genes: PP_4187 or PP_4404 or PP_5366
   Note: Included by getKEGGModelFromOrganism (without HMMs)

Genes: PP_0582, PP_2051, PP_2215, PP_3355, PP_3754, PP_4636, PP_3122, PP_3123, PP_0597, PP_4667, PP_2137, PP_3280, PP_4617, PP_3511, PP_3071, PP_3394, PP_3540, PP_4066, PP_4948, PP_2437, PP_2793, PP_4403, PP_5258, PP_4064, PP_1845, PP_2217, PP_3284, PP_4030, PP_2136, PP_4067, PP_4065, PP_0596, PP_1143, PP_4666, PP_4401, PP_4402, PP_4187, PP_4404, PP_5366